AGORA 1.03 Escherichia coli O157:H7 str. Sakai: Histidine metabolism
Organism: Escherichia coli O157:H7 str. Sakai
11 reactions and 7 genes.

1. ATP phosphoribosyltransferase, EC 2.4.2.17
   ATP + 5-Phospho-alpha-D-ribose 1-diphosphate => Diphosphate + 1-(5-Phosphoribosyl)-ATP  (cytosol)
   Genes: 386585.9.peg.2955

2. phosphoribosyl-ATP pyrophosphatase, EC 3.6.1.31
   H2O + 1-(5-Phosphoribosyl)-ATP => H+ + Diphosphate + 1-(5-Phosphoribosyl)-AMP  (cytosol)
   Genes: 386585.9.peg.2962

3. phosphoribosyl-AMP cyclohydrolase, EC 3.5.4.19
   H2O + 1-(5-Phosphoribosyl)-AMP => 1-(5-Phosphoribosyl)-5-[(5-phosphoribosylamino)methylideneamino]imidazole-4-carboxamide  (cytosol)
   Genes: 386585.9.peg.2962

4. 1-(5-phosphoribosyl)-5-[(5-phosphoribosylamino)methylideneamino)imidazole-4-carboxamide isomerase, EC 5.3.1.16
   1-(5-Phosphoribosyl)-5-[(5-phosphoribosylamino)methylideneamino]imidazole-4-carboxamide <=> 5-[(5-phospho-1-deoxyribulos-1-ylamino)methylideneamino]-1-(5-phosphoribosyl)imidazole-4-carboxamide  (cytosol)
   Genes: 386585.9.peg.2960

5. Imidazole-glycerol-3-phosphate synthase, EC 2.4.2.-, 4.1.3.-, 4.3.2.
   L-glutamine + 5-[(5-phospho-1-deoxyribulos-1-ylamino)methylideneamino]-1-(5-phosphoribosyl)imidazole-4-carboxamide => 5-Amino-1-(5-Phospho-D-ribosyl)imidazole-4-carboxamide + D-erythro-1-(Imidazol-4-yl)glycerol 3-phosphate + L-glutamate(1-) + H+  (cytosol)
   Genes: 386585.9.peg.2959

6. imidazoleglycerol-phosphate dehydratase, EC 4.2.1.19
   D-erythro-1-(Imidazol-4-yl)glycerol 3-phosphate => H2O + 3-(Imidazol-4-yl)-2-oxopropyl phosphate  (cytosol)
   Genes: 386585.9.peg.2958

7. Histidinol-phosphate aminotransferase (EC 2.6.1.9)
   2-Oxoglutarate + L-Histidinol phosphate <=> L-glutamate(1-) + 3-(Imidazol-4-yl)-2-oxopropyl phosphate  (cytosol)
   Genes: 386585.9.peg.2957

8. histidinol-phosphatase, EC 3.1.3.15
   H2O + L-Histidinol phosphate => L-Histidinol + phosphate  (cytosol)
   Genes: 386585.9.peg.2958

9. histidinol dehydrogenase, EC 1.1.1.23
   H2O + L-Histidinol + 2 NAD+ => 3 H+ + L-histidine + 2 NADH  (cytosol)
   Genes: 386585.9.peg.2956

10. L-histidinol:NAD+ oxidoreductase
   L-Histidinol + NAD+ <=> H+ + L-Histidinal + NADH  (cytosol)
   Genes: 386585.9.peg.2956

11. L-histidinal:NAD+ oxidoreductase
   H2O + L-Histidinal + NAD+ => 2 H+ + L-histidine + NADH  (cytosol)
   Genes: 386585.9.peg.2956